One subsystem of GCA_002925905.1 (dienerlab/2026_strain_course), a genome-scale metabolic model of an organism or community that the file does not name: 5 reactions and 9 genes.

reaction | equation | compartment | EC | gene rule | PMID
pyruvate:thiamin diphosphate acetaldehydetransferase (decarboxylating) | H+ + Pyruvate + TPP => CO2 + 2-Hydroxyethyl-ThPP | cytosol | 1.2.4.1 | (PRDB01000001_1_1042 or PRDB01000001_1_181 or PRDB01000001_1_379 or PRDB01000003_1_28 or PRDB01000017_1_22) and (PRDB01000001_1_1043 or PRDB01000022_1_47) and PRDB01000022_1_48 | -
rxn00544 | TPP + Acetaldehyde <=> 2-Hydroxyethyl-ThPP | cytosol | 4.1.1.1 | PRDB01000009_1_19 | -
pyruvate carboxy-lyase (acetaldehyde-forming) | H+ + Pyruvate => CO2 + Acetaldehyde | cytosol | 4.1.1.1 | PRDB01000009_1_19 | -
pyruvate decarboxylase (acetoin-forming) | H+ + Pyruvate + Acetaldehyde => CO2 + ACTN | cytosol | - | PRDB01000001_1_181 or PRDB01000009_1_19 or PRDB01000017_1_22 | -
4-Methyl-2-oxopentanoate decarboxylase | H+ + 4MOP => CO2 + 3-Methylbutanal | cytosol | 4.1.1.72 | PRDB01000009_1_19 | -

Genes: PRDB01000001_1_1042, PRDB01000001_1_181, PRDB01000001_1_379, PRDB01000003_1_28, PRDB01000017_1_22, PRDB01000001_1_1043, PRDB01000022_1_47, PRDB01000022_1_48, PRDB01000009_1_19

Subsystem: pyruvate fermentation to acetoin III